Pathway: Microbial metabolism in diverse environments - Flavobacterium panici (part 2 of 2)
KEGG pathway fpb01120
Organism: Flavobacterium panici (Prokaryotes > Bacteria > Bacteroidota > Flavobacterium)
The steps and any description are KEGG's general ones. This genome's genes are matched to them by orthology.

[Further reactions]
* Pyruvate <=> Acetyl-CoA. Pyruvate + CoA + NAD+ <=> Acetyl-CoA + CO2 + NADH + H+ (R00209, EC 1.2.1.104). Catalysed by pyruvate dehydrogenase E1 component subunit alpha: pdhA (NLJ00_08195); pyruvate dehydrogenase E1 component subunit beta: NLJ00_07805; dihydrolipoyl dehydrogenase: lpdA (NLJ00_11550), lpdA (NLJ00_16015), lpdA (NLJ00_22895); pyruvate dehydrogenase E2 component (dihydrolipoyllysine-residue acetyltransferase): NLJ00_08190.
* (S)-3-Hydroxybutanoyl-CoA <=> Acetoacetyl-CoA. (S)-3-Hydroxybutanoyl-CoA + NADP+ <=> Acetoacetyl-CoA + NADPH + H+ (R01976, EC 1.1.1.157). Catalysed by 3-hydroxybutyryl-CoA dehydrogenase: NLJ00_15695.
* L-Glutamate <=> L-Glutamine. 2 L-Glutamate + NADP+ <=> L-Glutamine + 2-Oxoglutarate + NADPH + H+ (R00114, EC 1.4.1.13). Catalysed by glutamate synthase (NADPH) large chain: gltB; glutamate synthase (NADPH) small chain: NLJ00_11710.
* L-Glutamate <=> 2-Oxoglutarate. L-Glutamate + NAD+ + H2O <=> 2-Oxoglutarate + Ammonia + NADH + H+ (R00243, EC 1.4.1.3). Catalysed by glutamate dehydrogenase (NAD(P)+): NLJ00_21320.
* 2-Oxoglutarate <=> Succinyl-CoA. 2-Oxoglutarate + CoA + NAD+ <=> Succinyl-CoA + CO2 + NADH + H+ (R08549, EC 1.2.1.105). Catalysed by 2-oxoglutarate dehydrogenase E1 component: NLJ00_06660; dihydrolipoyl dehydrogenase: lpdA; 2-oxoglutarate dehydrogenase E2 component (dihydrolipoamide succinyltransferase): odhB (NLJ00_06655), NLJ00_24605.
* L-Glutamate <=> L-Glutamyl-tRNA(Glu). tRNA(Glu) + L-Glutamate + ATP <=> L-Glutamyl-tRNA(Glu) + Diphosphate + AMP (R05578, EC 6.1.1.17). Catalysed by glutamyl-tRNA synthetase: gltX (NLJ00_05420).
* L-Glutamyl-tRNA(Glu) <=> (S)-4-Amino-5-oxopentanoate. L-Glutamyl-tRNA(Glu) + NADPH + H+ <=> (S)-4-Amino-5-oxopentanoate + tRNA(Glu) + NADP+ (R04109, EC 1.2.1.70). Catalysed by glutamyl-tRNA reductase: hemA (NLJ00_05070), hemA (NLJ00_17460).
* (S)-4-Amino-5-oxopentanoate <=> 5-Aminolevulinate. 5-Aminolevulinate <=> (S)-4-Amino-5-oxopentanoate (R02272, EC 5.4.3.8). Catalysed by glutamate-1-semialdehyde 2,1-aminomutase: hemL (NLJ00_10395).
* 5-Aminolevulinate <=> Porphobilinogen. 2 5-Aminolevulinate <=> Porphobilinogen + 2 H2O (R00036, EC 4.2.1.24). Catalysed by porphobilinogen synthase: hemB (NLJ00_05130).
* Porphobilinogen <=> Hydroxymethylbilane. 4 Porphobilinogen + H2O <=> Hydroxymethylbilane + 4 Ammonia (R00084, EC 2.5.1.61). Catalysed by hydroxymethylbilane synthase: hemC (NLJ00_05080).
* Hydroxymethylbilane <=> Uroporphyrinogen III. Hydroxymethylbilane <=> Uroporphyrinogen III + H2O (R03165, EC 4.2.1.75). Catalysed by uroporphyrinogen-III synthase: NLJ00_03200, NLJ00_05085.
* Uroporphyrinogen III <=> Precorrin 2. 2 S-Adenosyl-L-methionine + Uroporphyrinogen III <=> 2 S-Adenosyl-L-homocysteine + Precorrin 2 (R03194, EC 2.1.1.107). Catalysed by uroporphyrin-III C-methyltransferase: cobA (NLJ00_07955), cobA (NLJ00_22645).
* Isocitrate <=> Glyoxylate. Isocitrate <=> Succinate + Glyoxylate (R00479, EC 4.1.3.1). Catalysed by isocitrate/methylisocitrate lyase: aceA.
* 3-Phospho-D-glycerate <=> 3-Phosphonooxypyruvate. 3-Phospho-D-glycerate + NAD+ <=> 3-Phosphonooxypyruvate + NADH + H+ (R01513, EC 1.1.1.95). Catalysed by D-3-phosphoglycerate dehydrogenase / 2-oxoglutarate reductase: NLJ00_04625, NLJ00_13185.
* D-Glyceraldehyde 3-phosphate <=> 3-Phospho-D-glycerate. D-Glyceraldehyde 3-phosphate + NADP+ + H2O <=> 3-Phospho-D-glycerate + NADPH + H+ (R01058, EC 1.2.1.9). Catalysed by glyceraldehyde-3-phosphate dehydrogenase (NADP+): NLJ00_16635, NLJ00_23955.
* Glycerone phosphate <=> Methylglyoxal. Glycerone phosphate <=> Methylglyoxal + Orthophosphate (R01016, EC 4.2.3.3). Catalysed by methylglyoxal synthase: NLJ00_22120.
* D-Ribose 5-phosphate <=> 5-Phospho-alpha-D-ribose 1-diphosphate. ATP + D-Ribose 5-phosphate <=> AMP + 5-Phospho-alpha-D-ribose 1-diphosphate (R01049, EC 2.7.6.1). Catalysed by ribose-phosphate pyrophosphokinase: prs (NLJ00_04160), NLJ00_06080.
* L-Serine <=> O-Acetyl-L-serine. L-Serine + Acetyl-CoA <=> O-Acetyl-L-serine + CoA (R00586, EC 2.3.1.30). Catalysed by serine O-acetyltransferase: NLJ00_13380, NLJ00_22750.
* Hydrogen sulfide + O-Acetyl-L-serine <=> Acetate + L-Cysteine. O-Acetyl-L-serine + Hydrogen sulfide <=> L-Cysteine + Acetate (R00897, EC 2.5.1.47). Catalysed by cysteine synthase: cysK (NLJ00_22755).
* L-Serine <=> 5,10-Methylenetetrahydromethanopterin. L-Serine + 5,6,7,8-Tetrahydromethanopterin <=> 5,10-Methylenetetrahydromethanopterin + Glycine + H2O (R09099, EC 2.1.2.1). Catalysed by glycine hydroxymethyltransferase: NLJ00_15885.
* 2-Phospho-D-glycerate <=> 3-Phospho-D-glycerate (R01518, EC 5.4.2.12). Catalysed by 2,3-bisphosphoglycerate-independent phosphoglycerate mutase: gpmI (NLJ00_09320).
* alpha-D-Glucose 6-phosphate <=> beta-D-Fructose 6-phosphate (R02740, EC 5.3.1.9). Catalysed by glucose-6-phosphate isomerase: pgi.
* Homogentisate <=> 4-Maleylacetoacetate. Homogentisate + Oxygen <=> 4-Maleylacetoacetate (R02519, EC 1.13.11.5). Catalysed by homogentisate 1,2-dioxygenase: NLJ00_04020.
* D-Gluconic acid <=> 6-Phospho-D-gluconate. ATP + D-Gluconic acid <=> ADP + 6-Phospho-D-gluconate (R01737, EC 2.7.1.12). Catalysed by gluconokinase: NLJ00_21145.
* L-Aspartate 4-semialdehyde <=> (2S,4S)-4-Hydroxy-2,3,4,5-tetrahydrodipicolinate. L-Aspartate 4-semialdehyde + Pyruvate <=> (2S,4S)-4-Hydroxy-2,3,4,5-tetrahydrodipicolinate + H2O (R10147, EC 4.3.3.7). Catalysed by 4-hydroxy-tetrahydrodipicolinate synthase: dapA (NLJ00_15590).
* L-2,4-Diaminobutanoate <=> 1,3-Diaminopropane. L-2,4-Diaminobutanoate <=> 1,3-Diaminopropane + CO2 (R07650, EC 4.1.1.86). Catalysed by L-2,4-diaminobutyrate decarboxylase: NLJ00_19465.
* 3-Hydroxypimeloyl-CoA <=> 3-Oxopimeloyl-CoA. 3-Hydroxypimeloyl-CoA + NAD+ <=> 3-Oxopimeloyl-CoA + NADH + H+ (R05305, EC 1.1.1.35). Catalysed by 3-hydroxyacyl-CoA dehydrogenase: NLJ00_23325.
* 3-Oxopimeloyl-CoA <=> Glutaryl-CoA. 3-Oxopimeloyl-CoA + CoA <=> Glutaryl-CoA + Acetyl-CoA (R05586, EC 2.3.1.16). Catalysed by acetyl-CoA acyltransferase: NLJ00_23335.
* Xanthine <=> Urate. Xanthine + NAD+ + H2O <=> Urate + NADH + H+ (R02103, EC 1.17.1.4). Catalysed by xanthine dehydrogenase YagR molybdenum-binding subunit: NLJ00_20710; xanthine dehydrogenase YagS FAD-binding subunit: NLJ00_20715; xanthine dehydrogenase YagT iron-sulfur-binding subunit: NLJ00_20720.
* Ammonia <=> L-Glutamine. ATP + L-Glutamate + Ammonia <=> ADP + Orthophosphate + L-Glutamine (R00253, EC 6.3.1.2). Catalysed by glutamine synthetase: NLJ00_12620, NLJ00_12625.
* 3'-Phosphoadenylyl sulfate <=> Adenylyl sulfate. 3'-Phosphoadenylyl sulfate + H2O <=> Adenylyl sulfate + Orthophosphate (R00508, EC 3.1.3.7). Catalysed by bifunctional oligoribonuclease and PAP phosphatase NrnA: NLJ00_12705.
* O-Succinyl-L-homoserine + Hydrogen sulfide <=> L-Homocysteine + Succinate (R01288, EC 2.5.1.-). Catalysed by O-succinylhomoserine sulfhydrylase: NLJ00_07910.
* Thiosulfate <=> Sulfite. Thiosulfate + Cyanide ion <=> Sulfite + Thiocyanate (R01931, EC 2.8.1.1). Catalysed by thiosulfate/3-mercaptopyruvate sulfurtransferase: NLJ00_14035.
* UDP-glucose <=> UDP-glucuronate. UDP-glucose + H2O + 2 NAD+ <=> UDP-glucuronate + 2 NADH + 2 H+ (R00286, EC 1.1.1.22). Catalysed by UDPglucose 6-dehydrogenase: NLJ00_02040, NLJ00_22330.
* O-Phospho-L-serine <=> L-Serine. O-Phospho-L-serine + H2O <=> L-Serine + Orthophosphate (R00582, EC 3.1.3.3). Catalysed by phosphoserine phosphatase: serB (NLJ00_09045).
* (R)-Lactate <=> Pyruvate. (R)-Lactate + NAD+ <=> Pyruvate + NADH + H+ (R00704, EC 1.1.1.28). Catalysed by D-lactate dehydrogenase: NLJ00_10410.
* Ethanol <=> Acetaldehyde. Ethanol + NADP+ <=> Acetaldehyde + NADPH + H+ (R00746, EC 1.1.1.2). Catalysed by alcohol dehydrogenase (NADP+): NLJ00_16060, NLJ00_20860.
* D-Fructose 1-phosphate <=> Glycerone phosphate. D-Fructose 1-phosphate <=> Glycerone phosphate + D-Glyceraldehyde (R02568, EC 4.1.2.13). Catalysed by fructose-bisphosphate aldolase, class I: NLJ00_05125; fructose-bisphosphate aldolase, class II: fbaA.
* D-Glucose 1-phosphate <=> alpha-D-Glucose. D-Glucose 1-phosphate + H2O <=> alpha-D-Glucose + Orthophosphate (R00947, EC 3.1.3.10). Catalysed by glucose-1-phosphatase: NLJ00_25010.
* alpha-D-Glucose <=> beta-D-Glucose (R01602, EC 5.1.3.3). Catalysed by aldose 1-epimerase: NLJ00_00880, NLJ00_05985, NLJ00_06055, NLJ00_11005.
* D-Glucono-1,5-lactone <=> D-Gluconic acid. D-Glucono-1,5-lactone + H2O <=> D-Gluconic acid (R01519, EC 3.1.1.17). Catalysed by gluconolactonase: NLJ00_21150.
* D-Glucose 1-phosphate <=> alpha-D-Glucose 6-phosphate (R00959, EC 5.4.2.2). Catalysed by phosphoglucomutase: NLJ00_00615.
* Butanoyl-CoA <=> Crotonoyl-CoA. Butanoyl-CoA + NAD+ <=> Crotonoyl-CoA + NADH + H+ (R01171, EC 1.3.1.44). Catalysed by enoyl-[acyl-carrier protein] reductase / trans-2-enoyl-CoA reductase (NAD+): NLJ00_15620.
* D-Glucuronate <=> D-Fructuronate (R01482, EC 5.3.1.12). Catalysed by glucuronate isomerase: uxaC.
* Pyridoxine <=> Pyridoxal. Pyridoxine + NADP+ <=> Pyridoxal + NADPH + H+ (R01708, EC 1.1.1.65). Catalysed by pyridoxine 4-dehydrogenase: NLJ00_17760.
* Pyridoxamine <=> Pyridoxal. Pyridoxamine + H2O + Oxygen <=> Pyridoxal + Ammonia + Hydrogen peroxide (R01710, EC 1.4.3.5). Catalysed by pyridoxamine 5'-phosphate oxidase: pdxH (NLJ00_21865).
* Pyridoxine <=> Pyridoxal. Pyridoxine + Oxygen <=> Pyridoxal + Hydrogen peroxide (R01711, EC 1.4.3.5). Catalysed by pyridoxamine 5'-phosphate oxidase: pdxH.
* L-Homoserine <=> O-Phospho-L-homoserine. ATP + L-Homoserine <=> ADP + O-Phospho-L-homoserine (R01771, EC 2.7.1.39). Catalysed by homoserine kinase: NLJ00_13760.
* O-Phospho-L-homoserine <=> L-Threonine. O-Phospho-L-homoserine + H2O <=> L-Threonine + Orthophosphate (R01466, EC 4.2.3.1). Catalysed by threonine synthase: thrC (NLJ00_13755).
* L-Threonine <=> Glycine. L-Threonine <=> Glycine + Acetaldehyde (R00751, EC 4.1.2.48). Catalysed by threonine aldolase: NLJ00_13655.
* L-Homoserine <=> L-Aspartate 4-semialdehyde. L-Homoserine + NAD+ <=> L-Aspartate 4-semialdehyde + NADH + H+ (R01773, EC 1.1.1.3). Catalysed by bifunctional aspartokinase / homoserine dehydrogenase 1: NLJ00_07885, thrA.
* L-Homoserine <=> L-Aspartate 4-semialdehyde. L-Homoserine + NADP+ <=> L-Aspartate 4-semialdehyde + NADPH + H+ (R01775, EC 1.1.1.3). Catalysed by bifunctional aspartokinase / homoserine dehydrogenase 1: NLJ00_07885, thrA.
* Pectin <=> Pectate. Pectin + n H2O <=> n Methanol + Pectate (R02362, EC 3.1.1.11). Catalysed by pectinesterase: NLJ00_20285, pelA (NLJ00_20900).
* Pectate <=> 4-(4-Deoxy-alpha-D-gluc-4-enuronosyl)-D-galacturonate. Pectate <=> 4-(4-Deoxy-alpha-D-gluc-4-enuronosyl)-D-galacturonate + Pectate (R02361, EC 4.2.2.2). Catalysed by pectate lyase: NLJ00_13715.
* L-Rhamnose <=> L-Rhamnulose (R02437, EC 5.3.1.14). Catalysed by L-rhamnose isomerase / sugar isomerase: NLJ00_20840.
* epsilon-Caprolactone <=> 6-Hydroxyhexanoic acid. epsilon-Caprolactone + H2O <=> 6-Hydroxyhexanoic acid (R03751, EC 3.1.1.17). Catalysed by gluconolactonase: NLJ00_21150.
* LL-2,6-Diaminoheptanedioate <=> meso-2,6-Diaminoheptanedioate (R02735, EC 5.1.1.7). Catalysed by diaminopimelate epimerase: dapF (NLJ00_00080).
* meso-2,6-Diaminoheptanedioate <=> L-Lysine. meso-2,6-Diaminoheptanedioate <=> L-Lysine + CO2 (R00451, EC 4.1.1.20). Catalysed by diaminopimelate decarboxylase: lysA (NLJ00_11705).
* D-Allose 6-phosphate <=> D-Allulose 6-phosphate (R09030, EC 5.3.1.6). Catalysed by ribose 5-phosphate isomerase B: rpiB.
* 3-Hydroxy-3-(4-methylpent-3-en-1-yl)glutaryl-CoA <=> 7-Methyl-3-oxo-6-octenoyl-CoA. 3-Hydroxy-3-(4-methylpent-3-en-1-yl)glutaryl-CoA <=> 7-Methyl-3-oxo-6-octenoyl-CoA + Acetate (R08090, EC 4.1.3.4). Catalysed by hydroxymethylglutaryl-CoA lyase: NLJ00_11965.
* 7-Methyl-3-oxo-6-octenoyl-CoA <=> 5-Methylhex-4-enoyl-CoA + Acetyl-CoA. 7-Methyl-3-oxo-6-octenoyl-CoA + CoA <=> 5-Methylhex-4-enoyl-CoA + Acetyl-CoA (R08091, EC 2.3.1.16). Catalysed by acetyl-CoA acyltransferase: NLJ00_23335.
* 5-Methyl-3-oxo-4-hexenoyl-CoA <=> 3-Methylcrotonyl-CoA. 5-Methyl-3-oxo-4-hexenoyl-CoA + CoA <=> 3-Methylcrotonyl-CoA + Acetyl-CoA (R08095, EC 2.3.1.16). Catalysed by acetyl-CoA acyltransferase: NLJ00_23335.
* O-Phospho-L-serine <=> 3-Phosphonooxypyruvate. O-Phospho-L-serine + 2-Oxoglutarate <=> 3-Phosphonooxypyruvate + L-Glutamate (R04173, EC 2.6.1.52). Catalysed by phosphoserine aminotransferase: serC (NLJ00_13190).
* 2,3,4,5-Tetrahydrodipicolinate <=> (2S,4S)-4-Hydroxy-2,3,4,5-tetrahydrodipicolinate. 2,3,4,5-Tetrahydrodipicolinate + NAD+ + H2O <=> (2S,4S)-4-Hydroxy-2,3,4,5-tetrahydrodipicolinate + NADH + H+ (R04198, EC 1.17.1.8). Catalysed by 4-hydroxy-tetrahydrodipicolinate reductase: dapB (NLJ00_01320).
* 2,3,4,5-Tetrahydrodipicolinate <=> (2S,4S)-4-Hydroxy-2,3,4,5-tetrahydrodipicolinate. 2,3,4,5-Tetrahydrodipicolinate + NADP+ + H2O <=> (2S,4S)-4-Hydroxy-2,3,4,5-tetrahydrodipicolinate + NADPH + H+ (R04199, EC 1.17.1.8). Catalysed by 4-hydroxy-tetrahydrodipicolinate reductase: dapB.
* Protoanemonin <=> cis-Acetylacrylate. Protoanemonin + H2O <=> cis-Acetylacrylate (R05510, EC 3.1.1.45). Catalysed by carboxymethylenebutenolidase: NLJ00_20485.
* 2,3,4,5-Tetrahydrodipicolinate <=> N-Succinyl-2-L-amino-6-oxoheptanedioate. Succinyl-CoA + 2,3,4,5-Tetrahydrodipicolinate + H2O <=> CoA + N-Succinyl-2-L-amino-6-oxoheptanedioate (R04365, EC 2.3.1.117). Catalysed by 2,3,4,5-tetrahydropyridine-2,6-dicarboxylate N-succinyltransferase: NLJ00_13490.
* N-Succinyl-LL-2,6-diaminoheptanedioate <=> N-Succinyl-2-L-amino-6-oxoheptanedioate. N-Succinyl-LL-2,6-diaminoheptanedioate + 2-Oxoglutarate <=> N-Succinyl-2-L-amino-6-oxoheptanedioate + L-Glutamate (R04475, EC 2.6.1.17). Catalysed by acetylornithine/N-succinyldiaminopimelate aminotransferase: NLJ00_13840, NLJ00_15785.
* cis-4-Carboxymethylenebut-2-en-4-olide <=> 2-Maleylacetate. cis-4-Carboxymethylenebut-2-en-4-olide + H2O <=> 2-Maleylacetate (R03893, EC 3.1.1.45). Catalysed by carboxymethylenebutenolidase: NLJ00_20485.
* Chloroacetaldehyde <=> Chloroacetic acid. Chloroacetaldehyde + NAD+ + H2O <=> Chloroacetic acid + NADH + H+ (R05286, EC 1.2.1.3). Catalysed by aldehyde dehydrogenase (NAD+): NLJ00_23115.
* trans-3-Chloroallyl aldehyde <=> trans-3-Chloroacrylic acid. trans-3-Chloroallyl aldehyde + H2O <=> trans-3-Chloroacrylic acid + 2 H+ (R05237, EC 1.2.1.3). Catalysed by aldehyde dehydrogenase (NAD+): NLJ00_23115.
* cis-3-Chloroallyl aldehyde <=> cis-3-Chloroacrylic acid. cis-3-Chloroallyl aldehyde + H2O <=> cis-3-Chloroacrylic acid + 2 H+ (R05238, EC 1.2.1.3). Catalysed by aldehyde dehydrogenase (NAD+): NLJ00_23115.
* Benzoylacetyl-CoA <=> Benzoyl-CoA. Benzoylacetyl-CoA + CoA <=> Benzoyl-CoA + Acetyl-CoA (R05506, EC 2.3.1.16). Catalysed by acetyl-CoA acyltransferase: NLJ00_23335.
* cis-2-Chloro-4-carboxymethylenebut-2-en-1,4-olide <=> 2-Chloromaleylacetate. cis-2-Chloro-4-carboxymethylenebut-2-en-1,4-olide + H2O <=> 2-Chloromaleylacetate (R05511, EC 3.1.1.45). Catalysed by carboxymethylenebutenolidase: NLJ00_20485.
* trans-4-Carboxymethylenebut-2-en-4-olide <=> 2-Maleylacetate. trans-4-Carboxymethylenebut-2-en-4-olide + H2O <=> 2-Maleylacetate (R06838, EC 3.1.1.45). Catalysed by carboxymethylenebutenolidase: NLJ00_20485.
* D-Mannonate <=> 2-Dehydro-3-deoxy-D-gluconate. D-Mannonate <=> 2-Dehydro-3-deoxy-D-gluconate + H2O (R05606, EC 4.2.1.8). Catalysed by mannonate dehydratase: uxuA (NLJ00_10890), uxuA (NLJ00_20665).
* 2,5-Dichloro-carboxymethylenebut-2-en-4-olide <=> 2,5-Dichloro-4-oxohex-2-enedioate. 2,5-Dichloro-carboxymethylenebut-2-en-4-olide + H2O <=> 2,5-Dichloro-4-oxohex-2-enedioate (R06835, EC 3.1.1.45). Catalysed by carboxymethylenebutenolidase: NLJ00_20485.
* Trinitrotoluene <=> 4-Hydroxylamino-2,6-dinitrotoluene. Trinitrotoluene + 2 NADPH + 2 H+ <=> 4-Hydroxylamino-2,6-dinitrotoluene + 2 NADP+ + H2O (R08014, EC 1.-.-.-). Catalysed by N-ethylmaleimide reductase: NLJ00_16550, NLJ00_16950.
* Trinitrotoluene <=> 4-Hydroxylamino-2,6-dinitrotoluene. Trinitrotoluene + 2 NADH + 2 H+ <=> 4-Hydroxylamino-2,6-dinitrotoluene + 2 NAD+ + H2O (R08017, EC 1.-.-.-). Catalysed by N-ethylmaleimide reductase: NLJ00_16550, NLJ00_16950.
* Trinitrotoluene <=> 2-Hydroxylamino-4,6-dinitrotoluene. Trinitrotoluene + 2 NADH + 2 H+ <=> 2-Hydroxylamino-4,6-dinitrotoluene + 2 NAD+ + H2O (R08042, EC 1.-.-.-). Catalysed by N-ethylmaleimide reductase: NLJ00_16550, NLJ00_16950.
* 5-Fluoromuconolactone <=> 2-Maleylacetate. 5-Fluoromuconolactone + H2O <=> 2-Maleylacetate + Hydrofluoric acid (R08120, EC 3.1.1.45). Catalysed by carboxymethylenebutenolidase: NLJ00_20485.
* 4-Fluoromuconolactone <=> 2-Maleylacetate. 4-Fluoromuconolactone + H2O <=> 2-Maleylacetate + Hydrofluoric acid (R08121, EC 3.1.1.45). Catalysed by carboxymethylenebutenolidase: NLJ00_20485.
* L-Fucono-1,5-lactone <=> L-Fuconate. L-Fucono-1,5-lactone + H2O <=> L-Fuconate (R10689, EC 3.1.1.120). Catalysed by L-fucono-1,5-lactonase: NLJ00_20390.
* 2,3,5-Trichlorodienelactone <=> 2,3,5-Trichloromaleylacetate. 2,3,5-Trichlorodienelactone + H2O <=> 2,3,5-Trichloromaleylacetate (R09136, EC 3.1.1.45). Catalysed by carboxymethylenebutenolidase: NLJ00_20485.
* 3-Chloro-2-methyldienelactone <=> 3-Chloro-2-methylmaleylacetate. 3-Chloro-2-methyldienelactone + H2O <=> 3-Chloro-2-methylmaleylacetate (R09220, EC 3.1.1.45). Catalysed by carboxymethylenebutenolidase: NLJ00_20485.
* 2-Chloro-5-methyl-cis-dienelactone <=> 2-Chloro-5-methylmaleylacetate. 2-Chloro-5-methyl-cis-dienelactone + H2O <=> 2-Chloro-5-methylmaleylacetate (R09222, EC 3.1.1.45). Catalysed by carboxymethylenebutenolidase: NLJ00_20485.
* beta-L-Fucopyranose <=> L-Fucono-1,5-lactone. beta-L-Fucopyranose + NADP+ <=> L-Fucono-1,5-lactone + NADPH + H+ (R13105, EC 1.1.1.435). Catalysed by L-fucose dehydrogenase: NLJ00_20395.
* 3,24-Dioxocholest-4-en-26-oyl-CoA <=> 3-Oxochol-4-en-24-oyl-CoA. 3,24-Dioxocholest-4-en-26-oyl-CoA + CoA <=> 3-Oxochol-4-en-24-oyl-CoA + Propanoyl-CoA (R13467, EC 2.3.1.16). Catalysed by acetyl-CoA acyltransferase: NLJ00_23335.
* 3,22-Dioxochol-4-en-24-oyl-CoA <=> 3-Oxopregnene-20-carboxyl-CoA. 3,22-Dioxochol-4-en-24-oyl-CoA + CoA <=> 3-Oxopregnene-20-carboxyl-CoA + Acetyl-CoA (R13471, EC 2.3.1.16). Catalysed by acetyl-CoA acyltransferase: NLJ00_23335.
* 3-[(3aS,4S,5R,7aS)-5-Hydroxy-7a-methyl-1-oxooctahydro-1H-inden-4-yl]-3-oxopropanoyl-CoA <=> (3aS,4S,5R,7aS)-5-Hydroxy-7a-methyl-1-oxooctahydro-1H-indene-4-carboxyl-CoA + Acetyl-CoA. 3-[(3aS,4S,5R,7aS)-5-Hydroxy-7a-methyl-1-oxooctahydro-1H-inden-4-yl]-3-oxopropanoyl-CoA + CoA <=> (3aS,4S,5R,7aS)-5-Hydroxy-7a-methyl-1-oxooctahydro-1H-indene-4-carboxyl-CoA + Acetyl-CoA (R13479, EC 2.3.1.16). Catalysed by acetyl-CoA acyltransferase: NLJ00_23335.
* 9-Carboxy-6-methyl-3,7-dioxononanoyl-CoA <=> 7-Carboxy-4-methyl-5-oxoheptanoyl-CoA. 9-Carboxy-6-methyl-3,7-dioxononanoyl-CoA + CoA <=> 7-Carboxy-4-methyl-5-oxoheptanoyl-CoA + Acetyl-CoA (R13483, EC 2.3.1.16). Catalysed by acetyl-CoA acyltransferase: NLJ00_23335.

[Other genes on the map]
* kduI (NLJ00_20990): 5-dehydro-4-deoxy-D-glucuronate isomerase [K01815; EC 5.3.1.17]
* NLJ00_06965: 2Fe-2S iron-sulfur cluster-binding protein [K04755]
* NLJ00_11845: cupin domain-containing protein [K26933; EC 4.2.99.25]

[Modules complete in this genome]
* Pentose phosphate pathway (Pentose phosphate cycle) (M00004)
* Pentose phosphate pathway, oxidative phase, glucose-6P => ribulose-5P (M00006)
* Pentose phosphate pathway, non-oxidative phase, fructose-6P => ribose-5P (M00007)
* Assimilatory sulfate reduction, sulfate => H2S (M00176)
* Galacturonate degradation, bacteria, galacturonate => pyruvate + glyceraldehyde-3P (M00631)
* Phosphate acetyltransferase-acetate kinase pathway, acetyl-CoA => acetate (M00579)
* CAM (Crassulacean acid metabolism), dark (M00168)

[Related pathways]
* Glycolysis / Gluconeogenesis; Citrate cycle (TCA cycle); Pentose phosphate pathway; Pentose and glucuronate interconversions; Fructose and mannose metabolism; Ascorbate and aldarate metabolism; Purine metabolism; Glycine, serine and threonine metabolism; Lysine biosynthesis; Lysine degradation; Tyrosine metabolism; Phenylalanine metabolism; Chlorocyclohexane and chlorobenzene degradation; Benzoate degradation; Fluorobenzoate degradation; Phosphonate and phosphinate metabolism; Inositol phosphate metabolism; Pyruvate metabolism; Toluene degradation; Chloroalkane and chloroalkene degradation; Glyoxylate and dicarboxylate metabolism; Nitrotoluene degradation; Styrene degradation; Methane metabolism; Carbon fixation by Calvin cycle; Other carbon fixation pathways; Vitamin B6 metabolism; Nicotinate and nicotinamide metabolism; Pinene, camphor and geraniol degradation; Nitrogen metabolism; Sulfur metabolism; Steroid degradation
